119856.8 (emmamglass/PATHGENN): Fructose and mannose metabolism
Organism: Francisella tularensis subsp. tularensis
10 reactions and 12 genes.
The model file names no subsystems; reactions are grouped by the subsystem or pathway that their identifiers have in BiGG, VMH, KEGG or MetaCyc, so a group may be only a fragment of its pathway.
The model names genes by KEGG entries, such as achr:C2U31_26965. These are probably homologs, not this organism's own genes.

reaction | equation | compartment | EC | gene rule | PMID
L-Fuculose-1-Phosphate Lactaldehyde-Lyase | L-Fuculose1-phosphate ⇌ L-Lactaldehyde + Glycerone-phosphate | cytosol | 4.1.2.17 | achr:C2U31_26965 | -
D-Fructose 1-phosphate D-glyceraldehyde-3-phosphate-lyase | D-fructose-1-phosphate ⇌ D-Glyceraldehyde + Glycerone-phosphate | cytosol | 4.1.2.13 | ftn:FTN_1329 | -
beta-D-Fructan fructohydrolase | Levan + H2O ⇌ D-Fructose | cytosol | 3.2.1.80 | marf:CJ739_2575 | -
Protein-N(pai)-phosphohistidine:sugar N(pai)-phosphotransferase | D-Fructose + Protein N-pros-phosphohistidine ⇌ D-fructose-1-phosphate + Protein histidine | cytosol | 2.7.1.69 | aui:APT62_07080 | -
ATP:D-fructose 6-phosphotransferase | ATP + D-Fructose ⇌ 6-O-phosphonato-beta-D-fructofuranose + ADP + H+ | cytosol | 2.7.1.1, 2.7.1.4 | ftm:FTM_1345 | -
D-mannose-6-phosphate aldose-ketose-isomerase | D-mannose-6-phosphate ⇌ 6-O-phosphonato-beta-D-fructofuranose | cytosol | 5.3.1.8 | ftn:FTN_0408 | -
D-Mannose 6-phosphate 1,6-phosphomutase | D-Mannose1-phosphate ⇌ D-mannose-6-phosphate | cytosol | 5.4.2.8 | ftd:AS84_1093 | -
Mannose-1-Phosphate Guanylyltransferase | GTP + D-Mannose1-phosphate → GDP-mannose + PPi | cytosol | 2.7.7.13 | ftd:AS84_1092 or ful:C4N20_04100 | -
GDP-D-mannose 4,6-dehydratase | GDP-mannose → H2O + GDP-4-dehydro-D-rhamnose | cytosol | 4.2.1.47 | hty:BN2458_PEG0800 or ftd:AS84_1301 | -
GDP-L-fucose synthase | GDP-4-dehydro-D-rhamnose + NADPH + H+ ⇌ GDP-L-fucose + NADP | cytosol | 1.1.1.271 | ftd:AS84_1302 | -